Microbial metabolism in diverse environments - Pyrobaculum aerophilum
KEGG pathway pai01120
Organism: Pyrobaculum aerophilum (Prokaryotes > Archaea > Thermoproteota > Pyrobaculum)
Genes are placed on KEGG's reference pathway by orthology. The organism may not use every step.
Class: Pathway map

## Methylcitrate cycle (module M00982, complete in this genome)
Step 1: Oxaloacetate + Propanoyl-CoA <=> 2-Methylcitrate. 2-Methylcitrate + CoA <=> Propanoyl-CoA + Oxaloacetate + H2O (R00931, EC 2.3.3.5). Catalysed by 2-methylcitrate synthase: PAE1689, PAE3584.
Step 2: 2-Methylcitrate <=> 2-Methyl-trans-aconitate. Reaction R11263. No gene is listed for this step.
Step 3: 2-Methyl-trans-aconitate <=> (Z)-But-2-ene-1,2,3-tricarboxylate. Reaction R11264. No gene is listed for this step.
Alternative to steps 2-3: 2-Methylcitrate <=> (Z)-But-2-ene-1,2,3-tricarboxylate. 2-Methylcitrate <=> (Z)-But-2-ene-1,2,3-tricarboxylate + H2O (R04424, EC 4.2.1.79). Catalysed by 2-methylcitrate dehydratase: PAE1717.
Step 4: (Z)-But-2-ene-1,2,3-tricarboxylate <=> (2S,3R)-3-Hydroxybutane-1,2,3-tricarboxylate. (2S,3R)-3-Hydroxybutane-1,2,3-tricarboxylate <=> (Z)-But-2-ene-1,2,3-tricarboxylate + H2O (R04425, EC 4.2.1.99). Catalysed by aconitate hydratase A / 2-methylisocitrate dehydratase: PAE1499.
Step 5: (2S,3R)-3-Hydroxybutane-1,2,3-tricarboxylate <=> Succinate. (2S,3R)-3-Hydroxybutane-1,2,3-tricarboxylate <=> Pyruvate + Succinate (R00409, EC 4.1.3.30). Catalysed by isocitrate/methylisocitrate lyase: PAE1872; methylisocitrate lyase: PAE1716.
Step 6: Succinate <=> Fumarate. Quinone + Succinate <=> Hydroquinone + Fumarate (R02164, EC 1.3.5.1). Catalysed by succinate dehydrogenase flavoprotein subunit: PAE0716; succinate dehydrogenase iron-sulfur subunit: PAE0717; succinate dehydrogenase cytochrome b subunit: PAE0718; succinate dehydrogenase subunit D: (sdhD), PAE0719.
Step 7: Fumarate <=> (S)-Malate. (S)-Malate <=> Fumarate + H2O (R01082, EC 4.2.1.2). Catalysed by fumarate hydratase subunit alpha: PAE2132; fumarate hydratase subunit beta: PAE2131; fumarate hydratase, class II: PAE2743.
Step 8: (S)-Malate <=> Oxaloacetate. (S)-Malate + NAD+ <=> Oxaloacetate + NADH + H+ (R00342, EC 1.1.1.37). Catalysed by malate dehydrogenase: PAE2370.

## Pentose phosphate pathway, archaea, fructose-6P => ribose-5P (module M00580, complete in this genome)
Step 1: D-Fructose 6-phosphate <=> D-arabino-Hex-3-ulose 6-phosphate. D-arabino-Hex-3-ulose 6-phosphate <=> D-Fructose 6-phosphate (R05339, EC 5.3.1.27). Catalysed by 6-phospho-3-hexuloisomerase: PAE1489.
Step 2: D-arabino-Hex-3-ulose 6-phosphate <=> D-Ribulose 5-phosphate. D-Ribulose 5-phosphate + Formaldehyde <=> D-arabino-Hex-3-ulose 6-phosphate (R05338, EC 4.1.2.43). Catalysed by 3-hexulose-6-phosphate synthase: PAE1679.
Step 3: D-Ribulose 5-phosphate <=> D-Ribose 5-phosphate. D-Ribose 5-phosphate <=> D-Ribulose 5-phosphate (R01056, EC 5.3.1.6). Catalysed by ribose 5-phosphate isomerase A: PAE1027.

## Dicarboxylate-hydroxybutyrate cycle (module M00374, partly present)
Step 1: Acetyl-CoA <=> Pyruvate. 2 Reduced ferredoxin + Acetyl-CoA + CO2 + 2 H+ <=> 2 Oxidized ferredoxin + Pyruvate + CoA (R01196, EC 1.2.7.1, 1.2.7.11). Catalysed by pyruvate ferredoxin oxidoreductase alpha subunit: PAE1042, PAE3275; pyruvate ferredoxin oxidoreductase beta subunit: PAE1043, PAE3274; pyruvate ferredoxin oxidoreductase delta subunit: PAE1041, PAE3276; pyruvate ferredoxin oxidoreductase gamma subunit: PAE1040, PAE3279; 2-oxoglutarate/2-oxoacid ferredoxin oxidoreductase subunit alpha: PAE0939, PAE1559, PAE2736; 2-oxoglutarate/2-oxoacid ferredoxin oxidoreductase subunit beta: PAE0938, PAE1558, PAE2737.
Step 2: Pyruvate <=> Phosphoenolpyruvate. ATP + Pyruvate + H2O <=> AMP + Phosphoenolpyruvate + Orthophosphate (R00199, EC 2.7.9.2). Catalysed by pyruvate, water dikinase: PAE2423.
Step 3: Phosphoenolpyruvate <=> Oxaloacetate. Orthophosphate + Oxaloacetate <=> H2O + Phosphoenolpyruvate + CO2 (R00345, EC 4.1.1.31). Catalysed by phosphoenolpyruvate carboxylase: PAE3416.
Step 4: Oxaloacetate <=> (S)-Malate. Reaction R00342 (PAE2370), as in step 8 of module M00982.
Step 5: (S)-Malate <=> Fumarate. Reaction R01082 (PAE2132, PAE2131, PAE2743), as in step 7 of module M00982.
Step 6: Fumarate <=> Succinate. Reaction R02164 (PAE0716, PAE0717, PAE0718, (sdhD), PAE0719), as in step 6 of module M00982.
Step 7: Succinate <=> Succinyl-CoA. ATP + Succinate + CoA <=> ADP + Orthophosphate + Succinyl-CoA (R00405, EC 6.2.1.5). Catalysed by succinyl-CoA synthetase alpha subunit: PAE2313; succinyl-CoA synthetase beta subunit: PAE2312.
Step 8: Succinyl-CoA <=> Succinate semialdehyde. Reaction R09280. No gene is listed for this step.
Step 9: Succinate semialdehyde <=> 4-Hydroxybutanoic acid. Reaction R09281. No gene is listed for this step.
Step 10: 4-Hydroxybutanoic acid <=> 4-Hydroxybutyryl-CoA. 4-Hydroxybutanoic acid + ATP + CoA <=> 4-Hydroxybutyryl-CoA + AMP + Diphosphate (R09279, EC 6.2.1.40). Catalysed by 4-hydroxybutyrate---CoA ligase (AMP-forming): PAE2474.
Step 11: 4-Hydroxybutyryl-CoA <=> Crotonoyl-CoA. 4-Hydroxybutyryl-CoA <=> Crotonoyl-CoA + H2O (R10782, EC 4.2.1.120). Catalysed by 4-hydroxybutyryl-CoA dehydratase / vinylacetyl-CoA-Delta-isomerase: PAE2693.
Step 12: Crotonoyl-CoA <=> (S)-3-Hydroxybutanoyl-CoA. (S)-3-Hydroxybutanoyl-CoA <=> Crotonoyl-CoA + H2O (R03026, EC 4.2.1.17). Catalysed by enoyl-CoA hydratase / 3-hydroxyacyl-CoA dehydrogenase: PAE1383.
Step 13: (S)-3-Hydroxybutanoyl-CoA <=> Acetoacetyl-CoA. (S)-3-Hydroxybutanoyl-CoA + NAD+ <=> Acetoacetyl-CoA + NADH + H+ (R01975, EC 1.1.1.35). Catalysed by enoyl-CoA hydratase / 3-hydroxyacyl-CoA dehydrogenase: PAE1383.
Step 14: Acetoacetyl-CoA <=> Acetyl-CoA. 2 Acetyl-CoA <=> CoA + Acetoacetyl-CoA (R00238, EC 2.3.1.16, 2.3.1.9). Catalysed by acetyl-CoA C-acetyltransferase: PAE1220, PAE1377, PAE2183, PAE2471, PAE2486, PAE2488; acetyl-CoA acyltransferase: PAE3656.

## Reductive citrate cycle (Arnon-Buchanan cycle) (module M00173, partly present)
Step 1: Acetyl-CoA <=> Pyruvate. Reaction R01196 (PAE1042, PAE3275, PAE1043, PAE3274, PAE1041, PAE3276, PAE1040, PAE3279, PAE0939, PAE1559, PAE2736, PAE0938, PAE1558, PAE2737), as in step 1 of module M00374.
Step 2: Pyruvate <=> Phosphoenolpyruvate. Reaction R00199 (PAE2423), as in step 2 of module M00374. Alternatively: ATP + Pyruvate + Orthophosphate <=> AMP + Phosphoenolpyruvate + Diphosphate (R00206, EC 2.7.9.1). Catalysed by pyruvate, orthophosphate dikinase: PAE3383.
Step 3: Phosphoenolpyruvate <=> Oxaloacetate. Reaction R00345 (PAE3416), as in step 3 of module M00374.
Step 4: Oxaloacetate <=> (S)-Malate. Reaction R00342 (PAE2370), as in step 8 of module M00982.
Step 5: (S)-Malate <=> Fumarate. Reaction R01082 (PAE2132, PAE2131, PAE2743), as in step 7 of module M00982.
Step 6: Fumarate <=> Succinate. Reaction R02164 (PAE0716, PAE0717, PAE0718, (sdhD), PAE0719), as in step 6 of module M00982.
Step 7: Succinate <=> Succinyl-CoA. Reaction R00405 (PAE2313, PAE2312), as in step 7 of module M00374.
Step 8: Succinyl-CoA <=> 2-Oxoglutarate. 2 Reduced ferredoxin + Succinyl-CoA + CO2 + 2 H+ <=> 2 Oxidized ferredoxin + 2-Oxoglutarate + CoA (R01197, EC 1.2.7.11, 1.2.7.3). Catalysed by 2-oxoglutarate/2-oxoacid ferredoxin oxidoreductase subunit alpha: PAE0939, PAE1559, PAE2736; 2-oxoglutarate/2-oxoacid ferredoxin oxidoreductase subunit beta: PAE0938, PAE1558, PAE2737.
Step 9: 2-Oxoglutarate <=> Isocitrate. Isocitrate + NADP+ <=> 2-Oxoglutarate + CO2 + NADPH + H+ (R00267, EC 1.1.1.42). Catalysed by isocitrate dehydrogenase: PAE1651.
Step 10: Isocitrate <=> cis-Aconitate. Isocitrate <=> cis-Aconitate + H2O (R01900, EC 4.2.1.3). Catalysed by aconitate hydratase A / 2-methylisocitrate dehydratase: PAE1499.
Step 11: cis-Aconitate <=> Citrate. Citrate <=> cis-Aconitate + H2O (R01325, EC 4.2.1.3). Catalysed by aconitate hydratase A / 2-methylisocitrate dehydratase: PAE1499.
Step 12: Citrate <=> (3S)-Citryl-CoA. Reaction R01322. No gene is listed for this step.
Step 13: (3S)-Citryl-CoA <=> Oxaloacetate + Acetyl-CoA. Reaction R00354. No gene is listed for this step.

## Formaldehyde assimilation, serine pathway (module M00346, partly present)
Step 1: Glycine <=> L-Serine. 5,10-Methylenetetrahydrofolate + Glycine + H2O <=> Tetrahydrofolate + L-Serine (R00945, EC 2.1.2.1). Catalysed by glycine hydroxymethyltransferase: PAE0798.
Step 2: L-Serine <=> Hydroxypyruvate. Reaction R00588. No gene is listed for this step.
Step 3: Hydroxypyruvate <=> D-Glycerate. D-Glycerate + NAD+ <=> Hydroxypyruvate + NADH + H+ (R01388, EC 1.1.1.26). Catalysed by glyoxylate reductase: PAE1038.
Step 4: D-Glycerate <=> 2-Phospho-D-glycerate. D-Glycerate + ATP <=> 2-Phospho-D-glycerate + ADP (R08572, EC 2.7.1.165). Catalysed by glycerate 2-kinase: PAE1309.
Step 5: 2-Phospho-D-glycerate <=> Phosphoenolpyruvate. 2-Phospho-D-glycerate <=> Phosphoenolpyruvate + H2O (R00658, EC 4.2.1.11). Catalysed by enolase 1/2/3: PAE0812.
Step 6: Phosphoenolpyruvate <=> Oxaloacetate. Reaction R00345 (PAE3416), as in step 3 of module M00374.
Step 7: Oxaloacetate <=> (S)-Malate. Reaction R00342 (PAE2370), as in step 8 of module M00982.
Step 8: (S)-Malate <=> L-Malyl-CoA. Reaction R01256. No gene is listed for this step.
Step 9: L-Malyl-CoA <=> Glyoxylate. Reaction R00473. No gene is listed for this step.
Step 10: Glyoxylate <=> Glycine. Reaction R00588. No gene is listed for this step.

## Dissimilatory sulfate reduction, sulfate => H2S (module M00596, partly present)
Step 1: Sulfate <=> Adenylyl sulfate. ATP + Sulfate <=> Diphosphate + Adenylyl sulfate (R00529, EC 2.7.7.4). Catalysed by sulfate adenylyltransferase: PAE2609.
Step 2: Adenylyl sulfate <=> Sulfite. AMP + Sulfite + FAD <=> Adenylyl sulfate + FADH2 (R08553, EC 1.8.99.2). Catalysed by adenylylsulfate reductase, subunit A: PAE2563, PAE2564; adenylylsulfate reductase, subunit B: PAE2561, PAE2562.
Step 3: Sulfite <=> Protein-trisulfide. Protein-trisulfide + NAD+ + 3 H2O <=> Protein dithiol + Sulfite + NADH + H+ (R00861, EC 1.8.1.22). Catalysed by dissimilatory sulfite reductase alpha subunit: PAE2572, PAE2596; dissimilatory sulfite reductase beta subunit: PAE2571, PAE2597.
Step 4: Protein-trisulfide <=> Hydrogen sulfide. Hydrogen sulfide + Protein dithiol + 2 p-Benzoquinone <=> Protein-trisulfide + 2 Hydroquinone (R13227, EC 1.8.5.10). Catalysed by [DsrC]-trisulfide reductase subunit M: PAE2614; [DsrC]-trisulfide reductase subunit K: PAE1331.

## Pentose phosphate pathway, non-oxidative phase, fructose-6P => ribose-5P (module M00007, partly present)
Step 1: D-Fructose 6-phosphate + D-Glyceraldehyde 3-phosphate <=> D-Erythrose 4-phosphate + D-Xylulose 5-phosphate (R01067, EC 2.2.1.1). Catalysed by transketolase: PAE1927, PAE1929.
Step 2: D-Erythrose 4-phosphate + D-Fructose 6-phosphate <=> Sedoheptulose 7-phosphate + D-Glyceraldehyde 3-phosphate. Reaction R08575. No gene is listed for this step.
Step 3: Sedoheptulose 7-phosphate + D-Glyceraldehyde 3-phosphate <=> D-Ribose 5-phosphate + D-Xylulose 5-phosphate (R01641, EC 2.2.1.1). Catalysed by transketolase: PAE1927, PAE1929.
Step 4: D-Xylulose 5-phosphate <=> D-Ribulose 5-phosphate. Reaction R01529. No gene is listed for this step.
Step 5: D-Ribulose 5-phosphate <=> D-Ribose 5-phosphate. Reaction R01056 (PAE1027), as in step 3 of module M00580.

## Assimilatory nitrate reduction, nitrate => ammonia (module M00531, partly present)
Step 1: Nitrate <=> Nitrite. Nitrite + Acceptor + H2O <=> Nitrate + Reduced acceptor (R00798, EC 1.7.99.-). Catalysed by nitrate reductase / nitrite oxidoreductase, alpha subunit: PAE3611; nitrate reductase / nitrite oxidoreductase, beta subunit: PAE3612.
Step 2: Nitrite <=> Ammonia. Ammonia + 2 H2O + 6 Oxidized ferredoxin <=> Nitrite + 6 Reduced ferredoxin + 6 H+ (R00790, EC 1.7.7.1). Catalysed by ferredoxin-nitrite reductase: PAE2577.

## Further reactions
Propenoyl-CoA <=> Propanoyl-CoA. Propanoyl-CoA + NADP+ <=> Propenoyl-CoA + NADPH + H+ (R00919, EC 1.3.1.84). Catalysed by acryloyl-coenzyme A reductase: PAE1921.
Catechol <=> 2-Hydroxymuconate semialdehyde. Catechol + Oxygen <=> 2-Hydroxymuconate semialdehyde (R00816, EC 1.13.11.2). Catalysed by catechol 2,3-dioxygenase: PAE2685.
4-Methylcatechol <=> 2-Hydroxy-5-methyl-cis,cis-muconic semialdehyde. 4-Methylcatechol + Oxygen <=> 2-Hydroxy-5-methyl-cis,cis-muconic semialdehyde (R05295, EC 1.13.11.2). Catalysed by catechol 2,3-dioxygenase: PAE2685.
Oxaloacetate + Acetyl-CoA <=> Citrate. Citrate + CoA <=> Acetyl-CoA + H2O + Oxaloacetate (R00351, EC 2.3.3.1, 2.3.3.5). Catalysed by citrate synthase: PAE3585; 2-methylcitrate synthase: PAE1689, PAE3584.
Isocitrate <=> Oxalosuccinate. Isocitrate + NADP+ <=> Oxalosuccinate + NADPH + H+ (R01899, EC 1.1.1.42). Catalysed by isocitrate dehydrogenase: PAE1651.
Oxalosuccinate <=> 2-Oxoglutarate. Oxalosuccinate <=> 2-Oxoglutarate + CO2 (R00268, EC 1.1.1.42). Catalysed by isocitrate dehydrogenase: PAE1651.
2-Oxoglutarate <=> L-Glutamate. L-Glutamate + NADP+ + H2O <=> 2-Oxoglutarate + Ammonia + NADPH + H+ (R00248, EC 1.4.1.13, 1.4.1.3). Catalysed by glutamate dehydrogenase (NAD(P)+): PAE1996, PAE3438; glutamate synthase (NADPH) small chain: PAE3227.
3-Phospho-D-glycerate <=> 3-Phospho-D-glyceroyl phosphate. ATP + 3-Phospho-D-glycerate <=> ADP + 3-Phospho-D-glyceroyl phosphate (R01512, EC 2.7.2.3). Catalysed by phosphoglycerate kinase: PAE1742.
3-Phospho-D-glyceroyl phosphate <=> D-Glyceraldehyde 3-phosphate. D-Glyceraldehyde 3-phosphate + Orthophosphate + NAD+ <=> 3-Phospho-D-glyceroyl phosphate + NADH + H+ (R01061, EC 1.2.1.59). Catalysed by glyceraldehyde-3-phosphate dehydrogenase (NAD(P)+) (phosphorylating): PAE1740.
3-Phospho-D-glyceroyl phosphate <=> D-Glyceraldehyde 3-phosphate. D-Glyceraldehyde 3-phosphate + Orthophosphate + NADP+ <=> 3-Phospho-D-glyceroyl phosphate + NADPH + H+ (R01063, EC 1.2.1.59). Catalysed by glyceraldehyde-3-phosphate dehydrogenase (NAD(P)+) (phosphorylating): PAE1740.
D-Glyceraldehyde 3-phosphate <=> Glycerone phosphate (R01015, EC 5.3.1.1). Catalysed by triosephosphate isomerase (TIM): PAE1501.
D-Glyceraldehyde 3-phosphate + Glycerone phosphate <=> D-Fructose 1,6-bisphosphate. D-Fructose 1,6-bisphosphate <=> Glycerone phosphate + D-Glyceraldehyde 3-phosphate (R01068, EC 4.1.2.13). Catalysed by fructose 1,6-bisphosphate aldolase/phosphatase: PAE0944.
D-Fructose 1,6-bisphosphate <=> D-Fructose 6-phosphate. D-Fructose 1,6-bisphosphate + H2O <=> D-Fructose 6-phosphate + Orthophosphate (R00762, EC 3.1.3.11). Catalysed by fructose 1,6-bisphosphate aldolase/phosphatase: PAE0944.
D-Fructose 6-phosphate <=> alpha-D-Glucose 6-phosphate. alpha-D-Glucose 6-phosphate <=> D-Fructose 6-phosphate (R13199, EC 5.3.1.9). Catalysed by glucose/mannose-6-phosphate isomerase: PAE1610.
alpha-D-Glucose 6-phosphate <=> beta-D-Glucose 6-phosphate (R02739, EC 5.3.1.9). Catalysed by glucose/mannose-6-phosphate isomerase: PAE1610.
3-Oxoadipyl-CoA <=> Succinyl-CoA. Succinyl-CoA + Acetyl-CoA <=> CoA + 3-Oxoadipyl-CoA (R00829, EC 2.3.1.16). Catalysed by acetyl-CoA acyltransferase: PAE3656.
Acetate <=> Acetyl-CoA. ATP + Acetate + CoA <=> AMP + Diphosphate + Acetyl-CoA (R00235, EC 6.2.1.1). Catalysed by acetyl-CoA synthetase: PAE2481, PAE2865, PAE2867.
10-Formyltetrahydrofolate <=> 5,10-Methenyltetrahydrofolate. 5,10-Methenyltetrahydrofolate + H2O <=> 10-Formyltetrahydrofolate + H+ (R01655, EC 3.5.4.9). Catalysed by methylenetetrahydrofolate dehydrogenase (NADP+) / methenyltetrahydrofolate cyclohydrolase: PAE0220.
5,10-Methenyltetrahydrofolate <=> 5,10-Methylenetetrahydrofolate. 5,10-Methylenetetrahydrofolate + NADP+ <=> 5,10-Methenyltetrahydrofolate + NADPH (R01220, EC 1.5.1.5). Catalysed by methylenetetrahydrofolate dehydrogenase (NADP+) / methenyltetrahydrofolate cyclohydrolase: PAE0220.
(2R)-3-Sulfolactate <=> 3-Sulfopyruvate. (2R)-3-Sulfolactate + NAD+ <=> 3-Sulfopyruvate + NADH + H+ (R07136, EC 1.1.1.37). Catalysed by malate dehydrogenase: PAE2370.
D-Glyceraldehyde <=> D-Glycerate. D-Glyceraldehyde + H2O + Oxidized ferredoxin <=> D-Glycerate + H+ + Reduced ferredoxin (R08571, EC 1.2.7.5). Catalysed by aldehyde:ferredoxin oxidoreductase: PAE0622, PAE2052, PAE3427.
L-Aspartate <=> 4-Phospho-L-aspartate. ATP + L-Aspartate <=> ADP + 4-Phospho-L-aspartate (R00480, EC 2.7.2.4). Catalysed by aspartate kinase: PAE2877.
4-Phospho-L-aspartate <=> L-Aspartate 4-semialdehyde. L-Aspartate 4-semialdehyde + Orthophosphate + NADP+ <=> 4-Phospho-L-aspartate + NADPH + H+ (R02291, EC 1.2.1.11). Catalysed by aspartate-semialdehyde dehydrogenase: PAE2876.
3'-Phosphoadenylyl sulfate <=> Sulfite. Thioredoxin + 3'-Phosphoadenylyl sulfate <=> Thioredoxin disulfide + Sulfite + Adenosine 3',5'-bisphosphate (R02021, EC 1.8.4.8). Catalysed by phosphoadenosine phosphosulfate reductase: PAE1989, PAE2575.
Nitrate <=> Nitrite. Nitrate + Hydroquinone <=> Nitrite + Quinone + H2O (R09497, EC 1.7.5.1). Catalysed by nitrate reductase / nitrite oxidoreductase, alpha subunit: PAE3611; nitrate reductase / nitrite oxidoreductase, beta subunit: PAE3612.
Nitric oxide <=> Nitrous oxide. 2 Nitric oxide + 2 Ferrocytochrome c + 2 H+ <=> Nitrous oxide + 2 Ferricytochrome c + H2O (R00294, EC 1.7.2.5). Catalysed by nitric oxide reductase subunit B: PAE3603.
Acetaldehyde <=> Acetate. Acetaldehyde + NAD+ + H2O <=> Acetate + NADH + H+ (R00710, EC 1.2.1.3). Catalysed by aldehyde dehydrogenase (NAD+): PAE2480.
Acetate <=> Acetyl-CoA. ATP + Acetate + CoA <=> ADP + Acetyl-CoA + Orthophosphate (R00229, EC 6.2.1.13). Catalysed by acetate---CoA ligase (ADP-forming) subunit alpha: PAE3250; acetate---CoA ligase (ADP-forming) subunit beta: PAE3249.
Glycolate <=> Glyoxylate. Glycolate + Oxygen <=> Glyoxylate + Hydrogen peroxide (R00475, EC 1.1.3.15). Catalysed by glycolate dehydrogenase FAD-linked subunit: PAE1286, PAE2035; glycolate dehydrogenase FAD-binding subunit: PAE1284; glycolate dehydrogenase iron-sulfur subunit: PAE1282.
Glycolate <=> Glyoxylate. Glycolate + Acceptor <=> Glyoxylate + Reduced acceptor (R00476, EC 1.1.99.14). Catalysed by glycolate dehydrogenase FAD-linked subunit: PAE1286, PAE2035; glycolate dehydrogenase FAD-binding subunit: PAE1284; glycolate dehydrogenase iron-sulfur subunit: PAE1282.
Glycolate <=> Glyoxylate. Glycolate + NAD+ <=> Glyoxylate + NADH + H+ (R00717, EC 1.1.1.26). Catalysed by glyoxylate reductase: PAE1038.
(S)-Malate <=> Glyoxylate. (S)-Malate + CoA <=> Acetyl-CoA + H2O + Glyoxylate (R00472, EC 2.3.3.9). Catalysed by malate synthase: PAE1287.
Pyruvate <=> Phosphoenolpyruvate. ATP + Pyruvate <=> ADP + Phosphoenolpyruvate (R00200, EC 2.7.1.40). Catalysed by pyruvate kinase: PAE0819.
Pyruvate <=> Acetyl-CoA. Pyruvate + CoA + NAD+ <=> Acetyl-CoA + CO2 + NADH + H+ (R00209, EC 1.2.1.104). Catalysed by pyruvate dehydrogenase E1 component subunit alpha: PAE2644; pyruvate dehydrogenase E1 component subunit beta: PAE2646; dihydrolipoyl dehydrogenase: PAE2649; pyruvate dehydrogenase E2 component (dihydrolipoyllysine-residue acetyltransferase): PAE2648.
L-Glutamate <=> L-Glutamine. 2 L-Glutamate + NADP+ <=> L-Glutamine + 2-Oxoglutarate + NADPH + H+ (R00114, EC 1.4.1.13). Catalysed by glutamate synthase (NADPH) small chain: PAE3227.
L-Glutamate <=> 2-Oxoglutarate. L-Glutamate + NAD+ + H2O <=> 2-Oxoglutarate + Ammonia + NADH + H+ (R00243, EC 1.4.1.3). Catalysed by glutamate dehydrogenase (NAD(P)+): PAE1996, PAE3438.
2-Oxoglutarate <=> Succinyl-CoA. 2-Oxoglutarate + CoA + NAD+ <=> Succinyl-CoA + CO2 + NADH + H+ (R08549, EC 1.2.1.105). Catalysed by dihydrolipoyl dehydrogenase: PAE2649.
4-Aminobutanoate <=> Succinate semialdehyde. 4-Aminobutanoate + 2-Oxoglutarate <=> Succinate semialdehyde + L-Glutamate (R01648, EC 2.6.1.19). Catalysed by 4-aminobutyrate aminotransferase: PAE1799.
L-Glutamate <=> L-Glutamyl-tRNA(Glu). tRNA(Glu) + L-Glutamate + ATP <=> L-Glutamyl-tRNA(Glu) + Diphosphate + AMP (R05578, EC 6.1.1.17). Catalysed by glutamyl-tRNA synthetase: PAE2969.
L-Glutamyl-tRNA(Glu) <=> (S)-4-Amino-5-oxopentanoate. L-Glutamyl-tRNA(Glu) + NADPH + H+ <=> (S)-4-Amino-5-oxopentanoate + tRNA(Glu) + NADP+ (R04109, EC 1.2.1.70). Catalysed by glutamyl-tRNA reductase: PAE0601.
(S)-4-Amino-5-oxopentanoate <=> 5-Aminolevulinate. 5-Aminolevulinate <=> (S)-4-Amino-5-oxopentanoate (R02272, EC 5.4.3.8). Catalysed by glutamate-1-semialdehyde 2,1-aminomutase: PAE0594.
5-Aminolevulinate <=> Porphobilinogen. 2 5-Aminolevulinate <=> Porphobilinogen + 2 H2O (R00036, EC 4.2.1.24). Catalysed by porphobilinogen synthase: PAE0583.
Porphobilinogen <=> Hydroxymethylbilane. 4 Porphobilinogen + H2O <=> Hydroxymethylbilane + 4 Ammonia (R00084, EC 2.5.1.61). Catalysed by hydroxymethylbilane synthase: PAE0580.
Hydroxymethylbilane <=> Uroporphyrinogen III. Hydroxymethylbilane <=> Uroporphyrinogen III + H2O (R03165, EC 4.2.1.75). Catalysed by uroporphyrinogen-III synthase: PAE0589, PAE2593, PAE2594.
Uroporphyrinogen III <=> Precorrin 2. 2 S-Adenosyl-L-methionine + Uroporphyrinogen III <=> 2 S-Adenosyl-L-homocysteine + Precorrin 2 (R03194, EC 2.1.1.107). Catalysed by uroporphyrin-III C-methyltransferase: PAE0590, PAE2573, PAE3601.
Isocitrate <=> Glyoxylate. Isocitrate <=> Succinate + Glyoxylate (R00479, EC 4.1.3.1). Catalysed by isocitrate/methylisocitrate lyase: PAE1872.
3-Phospho-D-glycerate <=> 3-Phosphonooxypyruvate. 3-Phospho-D-glycerate + NAD+ <=> 3-Phosphonooxypyruvate + NADH + H+ (R01513, EC 1.1.1.95). Catalysed by D-3-phosphoglycerate dehydrogenase / 2-oxoglutarate reductase: PAE3320.
D-Glyceraldehyde 3-phosphate <=> 3-Phospho-D-glycerate. D-Glyceraldehyde 3-phosphate + H2O + 2 Oxidized ferredoxin <=> 3-Phospho-D-glycerate + 2 H+ + 2 Reduced ferredoxin (R07159, EC 1.2.7.6). Catalysed by glyceraldehyde-3-phosphate dehydrogenase (ferredoxin): PAE1029.
D-Ribose 5-phosphate <=> 5-Phospho-alpha-D-ribose 1-diphosphate. ATP + D-Ribose 5-phosphate <=> AMP + 5-Phospho-alpha-D-ribose 1-diphosphate (R01049, EC 2.7.6.1). Catalysed by ribose-phosphate pyrophosphokinase: PAE2980.
L-Serine <=> 5,10-Methylenetetrahydromethanopterin. L-Serine + 5,6,7,8-Tetrahydromethanopterin <=> 5,10-Methylenetetrahydromethanopterin + Glycine + H2O (R09099, EC 2.1.2.1). Catalysed by glycine hydroxymethyltransferase: PAE0798.
2-Phospho-D-glycerate <=> 3-Phospho-D-glycerate (R01518, EC 5.4.2.12). Catalysed by 2,3-bisphosphoglycerate-independent phosphoglycerate mutase: PAE2326.
alpha-D-Glucose 6-phosphate <=> beta-D-Fructose 6-phosphate (R02740, EC 5.3.1.9). Catalysed by glucose/mannose-6-phosphate isomerase: PAE1610.
4-Hydroxybenzoate <=> Phenol. 4-Hydroxybenzoate <=> Phenol + CO2 (R01238, EC 4.1.1.61). Catalysed by flavin prenyltransferase: PAE1481.
Formate <=> CO2. Formate + NAD+ <=> H+ + CO2 + NADH (R00519, EC 1.17.1.9). Catalysed by formate dehydrogenase major subunit: PAE2662; formate dehydrogenase iron-sulfur subunit: PAE2661; formate dehydrogenase subunit gamma: PAE2660.
2,3-Dihydroxytoluene <=> 2-Hydroxy-6-keto-2,4-heptadienoate. 2,3-Dihydroxytoluene + Oxygen <=> 2-Hydroxy-6-keto-2,4-heptadienoate (R04089, EC 1.13.11.2). Catalysed by catechol 2,3-dioxygenase: PAE2685.
L-Aspartate 4-semialdehyde <=> (2S,4S)-4-Hydroxy-2,3,4,5-tetrahydrodipicolinate. L-Aspartate 4-semialdehyde + Pyruvate <=> (2S,4S)-4-Hydroxy-2,3,4,5-tetrahydrodipicolinate + H2O (R10147, EC 4.3.3.7). Catalysed by 4-hydroxy-tetrahydrodipicolinate synthase: PAE2915.
3-Oxopimeloyl-CoA <=> Glutaryl-CoA. 3-Oxopimeloyl-CoA + CoA <=> Glutaryl-CoA + Acetyl-CoA (R05586, EC 2.3.1.16). Catalysed by acetyl-CoA acyltransferase: PAE3656.
Ammonia <=> L-Glutamine. ATP + L-Glutamate + Ammonia <=> ADP + Orthophosphate + L-Glutamine (R00253, EC 6.3.1.2). Catalysed by glutamine synthetase: PAE2556, PAE3442.
O-Succinyl-L-homoserine + Hydrogen sulfide <=> L-Homocysteine + Succinate (R01288, EC 2.5.1.48). Catalysed by cystathionine gamma-synthase: PAE2420.
Hydrogen sulfide <=> Polysulfide. n Hydrogen sulfide + n Quinone <=> Polysulfide + n Hydroquinone (R10152, EC 1.8.5.4). Catalysed by sulfide:quinone oxidoreductase: PAE2618, PAE2834.
Hydrogen sulfide <=> Sulfur. Hydrogen sulfide + NAD+ <=> Sulfur + NADH + H+ (R10419, EC 1.8.1.18). Catalysed by CoA-dependent NAD(P)H sulfur oxidoreductase: PAE2371.
Hydrogen sulfide <=> Sulfur. Hydrogen sulfide + NADP+ <=> Sulfur + NADPH + H+ (R10438, EC 1.8.1.18). Catalysed by CoA-dependent NAD(P)H sulfur oxidoreductase: PAE2371.
Methanethiol <=> Hydrogen sulfide. Methanethiol + Oxygen + H2O <=> Hydrogen sulfide + Formaldehyde + Hydrogen peroxide (R01851, EC 1.8.3.4). Catalysed by methanethiol oxidase: PAE2730.
Thiosulfate <=> Sulfite. Thiosulfate + Cyanide ion <=> Sulfite + Thiocyanate (R01931, EC 2.8.1.1). Catalysed by thiosulfate/3-mercaptopyruvate sulfurtransferase: PAE2733.
Carbamoyl phosphate <=> Ammonia + CO2. ATP + Ammonia + HCO3- <=> ADP + Carbamoyl phosphate + H2O (R00150, EC 2.7.2.2). Catalysed by carbamate kinase: PAE1552.
Trithionate <=> HSO3-. Trithionate + HO- + NAD+ + 2 H2O <=> 3 HSO3- + NADH + H+ (R00295, EC 1.8.1.22). Catalysed by dissimilatory sulfite reductase alpha subunit: PAE2572, PAE2596; dissimilatory sulfite reductase beta subunit: PAE2571, PAE2597.
O-Phospho-L-serine <=> L-Serine. O-Phospho-L-serine + H2O <=> L-Serine + Orthophosphate (R00582, EC 3.1.3.3). Catalysed by phosphoserine phosphatase: PAE2017.
Ethanol <=> Acetaldehyde. Ethanol + NAD+ <=> Acetaldehyde + NADH + H+ (R00754, EC 1.1.1.1). Catalysed by alcohol dehydrogenase: PAE2051; alcohol dehydrogenase, propanol-preferring: PAE2051, PAE2931.
D-Fructose 1-phosphate <=> Glycerone phosphate. D-Fructose 1-phosphate <=> Glycerone phosphate + D-Glyceraldehyde (R02568, EC 4.1.2.13). Catalysed by fructose 1,6-bisphosphate aldolase/phosphatase: PAE0944.
beta-D-Glucose <=> beta-D-Glucose 6-phosphate. ATP + beta-D-Glucose <=> ADP + beta-D-Glucose 6-phosphate (R01600, EC 2.7.1.2). Catalysed by glucokinase: PAE3437.
alpha-D-Glucose <=> alpha-D-Glucose 6-phosphate. ATP + alpha-D-Glucose <=> ADP + alpha-D-Glucose 6-phosphate (R01786, EC 2.7.1.2). Catalysed by glucokinase: PAE3437.
Benzoyl phosphate <=> Benzoate. Benzoyl phosphate + H2O <=> Benzoate + Orthophosphate (R01421, EC 3.6.1.7). Catalysed by acylphosphatase: PAE1232.
L-Homoserine <=> O-Phospho-L-homoserine. ATP + L-Homoserine <=> ADP + O-Phospho-L-homoserine (R01771, EC 2.7.1.39). Catalysed by homoserine kinase: PAE0034.
O-Phospho-L-homoserine <=> L-Threonine. O-Phospho-L-homoserine + H2O <=> L-Threonine + Orthophosphate (R01466, EC 4.2.3.1). Catalysed by threonine synthase: PAE2878.
L-Homoserine <=> L-Aspartate 4-semialdehyde. L-Homoserine + NAD+ <=> L-Aspartate 4-semialdehyde + NADH + H+ (R01773, EC 1.1.1.3). Catalysed by homoserine dehydrogenase: PAE2868.
L-Homoserine <=> L-Aspartate 4-semialdehyde. L-Homoserine + NADP+ <=> L-Aspartate 4-semialdehyde + NADPH + H+ (R01775, EC 1.1.1.3). Catalysed by homoserine dehydrogenase: PAE2868.
N-Succinyl-LL-2,6-diaminoheptanedioate <=> LL-2,6-Diaminoheptanedioate. N-Succinyl-LL-2,6-diaminoheptanedioate + H2O <=> Succinate + LL-2,6-Diaminoheptanedioate (R02734, EC 3.5.1.18). Catalysed by succinyl-diaminopimelate desuccinylase: PAE2335.
L-Fuculose 1-phosphate <=> (S)-Lactaldehyde + Glycerone phosphate. L-Fuculose 1-phosphate <=> Glycerone phosphate + (S)-Lactaldehyde (R02262, EC 4.1.2.17). Catalysed by L-fuculose-phosphate aldolase: PAE2158.
7-Methyl-3-oxo-6-octenoyl-CoA <=> 5-Methylhex-4-enoyl-CoA + Acetyl-CoA. 7-Methyl-3-oxo-6-octenoyl-CoA + CoA <=> 5-Methylhex-4-enoyl-CoA + Acetyl-CoA (R08091, EC 2.3.1.16). Catalysed by acetyl-CoA acyltransferase: PAE3656.
5-Methyl-3-oxo-4-hexenoyl-CoA <=> 3-Methylcrotonyl-CoA. 5-Methyl-3-oxo-4-hexenoyl-CoA + CoA <=> 3-Methylcrotonyl-CoA + Acetyl-CoA (R08095, EC 2.3.1.16). Catalysed by acetyl-CoA acyltransferase: PAE3656.
3-Sulfocatechol <=> 2-Hydroxymuconate. 3-Sulfocatechol + Oxygen + H2O <=> 2-Hydroxymuconate + Sulfite (R07795, EC 1.13.11.2). Catalysed by catechol 2,3-dioxygenase: PAE2685.
Chloroacetaldehyde <=> Chloroacetic acid. Chloroacetaldehyde + NAD+ + H2O <=> Chloroacetic acid + NADH + H+ (R05286, EC 1.2.1.3). Catalysed by aldehyde dehydrogenase (NAD+): PAE2480.
trans-3-Chloro-2-propene-1-ol <=> trans-3-Chloroallyl aldehyde. trans-3-Chloro-2-propene-1-ol + NAD+ <=> trans-3-Chloroallyl aldehyde + NADH + H+ (R05233, EC 1.1.1.1). Catalysed by alcohol dehydrogenase: PAE2051; alcohol dehydrogenase, propanol-preferring: PAE2051, PAE2931.
trans-3-Chloroallyl aldehyde <=> trans-3-Chloroacrylic acid. trans-3-Chloroallyl aldehyde + H2O <=> trans-3-Chloroacrylic acid + 2 H+ (R05237, EC 1.2.1.3). Catalysed by aldehyde dehydrogenase (NAD+): PAE2480.
cis-3-Chloro-2-propene-1-ol <=> cis-3-Chloroallyl aldehyde. cis-3-Chloro-2-propene-1-ol + NAD+ <=> cis-3-Chloroallyl aldehyde + NADH + H+ (R05234, EC 1.1.1.1). Catalysed by alcohol dehydrogenase: PAE2051; alcohol dehydrogenase, propanol-preferring: PAE2051, PAE2931.
cis-3-Chloroallyl aldehyde <=> cis-3-Chloroacrylic acid. cis-3-Chloroallyl aldehyde + H2O <=> cis-3-Chloroacrylic acid + 2 H+ (R05238, EC 1.2.1.3). Catalysed by aldehyde dehydrogenase (NAD+): PAE2480.
3-Vinylcatechol <=> 2-Hydroxy-6-oxoocta-2,4,7-trienoate. 3-Vinylcatechol + Oxygen <=> 2-Hydroxy-6-oxoocta-2,4,7-trienoate (R05404, EC 1.13.11.2). Catalysed by catechol 2,3-dioxygenase: PAE2685.
Benzoylacetyl-CoA <=> Benzoyl-CoA. Benzoylacetyl-CoA + CoA <=> Benzoyl-CoA + Acetyl-CoA (R05506, EC 2.3.1.16). Catalysed by acetyl-CoA acyltransferase: PAE3656.
4-Chlorocatechol <=> 5-Chloro-2-hydroxymuconic semialdehyde. 4-Chlorocatechol + Oxygen <=> 5-Chloro-2-hydroxymuconic semialdehyde (R05406, EC 1.13.11.2). Catalysed by catechol 2,3-dioxygenase: PAE2685.
Lactoyl-CoA <=> (S)-Lactate. Lactoyl-CoA + Acetate <=> (S)-Lactate + Acetyl-CoA (R05508, EC 2.8.3.1). Catalysed by propionate CoA-transferase: PAE2827.
1-Hydroxymethylnaphthalene <=> 1-Naphthaldehyde. 1-Hydroxymethylnaphthalene + NAD+ <=> 1-Naphthaldehyde + NADH + H+ (R06917, EC 1.1.1.1). Catalysed by alcohol dehydrogenase: PAE2051; alcohol dehydrogenase, propanol-preferring: PAE2051, PAE2931.
(2-Naphthyl)methanol <=> 2-Naphthaldehyde. (2-Naphthyl)methanol + NAD+ <=> 2-Naphthaldehyde + NADH + H+ (R06927, EC 1.1.1.1). Catalysed by alcohol dehydrogenase: PAE2051; alcohol dehydrogenase, propanol-preferring: PAE2051, PAE2931.
2,4-Diamino-6-nitrotoluene <=> 2,4-Diamino-6-hydroxylaminotoluene (R08034, EC 1.2.7.1). Catalysed by pyruvate ferredoxin oxidoreductase alpha subunit: PAE1042, PAE3275; pyruvate ferredoxin oxidoreductase beta subunit: PAE1043, PAE3274; pyruvate ferredoxin oxidoreductase delta subunit: PAE1041, PAE3276; pyruvate ferredoxin oxidoreductase gamma subunit: PAE1040, PAE3279.
2,4-Diamino-6-hydroxylaminotoluene <=> 2,4,6-Triaminotoluene (R08035, EC 1.8.1.22). Catalysed by dissimilatory sulfite reductase alpha subunit: PAE2572, PAE2596; dissimilatory sulfite reductase beta subunit: PAE2571, PAE2597.
3,24-Dioxocholest-4-en-26-oyl-CoA <=> 3-Oxochol-4-en-24-oyl-CoA. 3,24-Dioxocholest-4-en-26-oyl-CoA + CoA <=> 3-Oxochol-4-en-24-oyl-CoA + Propanoyl-CoA (R13467, EC 2.3.1.16). Catalysed by acetyl-CoA acyltransferase: PAE3656.
3,22-Dioxochol-4-en-24-oyl-CoA <=> 3-Oxopregnene-20-carboxyl-CoA. 3,22-Dioxochol-4-en-24-oyl-CoA + CoA <=> 3-Oxopregnene-20-carboxyl-CoA + Acetyl-CoA (R13471, EC 2.3.1.16). Catalysed by acetyl-CoA acyltransferase: PAE3656.
3-[(3aS,4S,5R,7aS)-5-Hydroxy-7a-methyl-1-oxooctahydro-1H-inden-4-yl]-3-oxopropanoyl-CoA <=> (3aS,4S,5R,7aS)-5-Hydroxy-7a-methyl-1-oxooctahydro-1H-indene-4-carboxyl-CoA + Acetyl-CoA. 3-[(3aS,4S,5R,7aS)-5-Hydroxy-7a-methyl-1-oxooctahydro-1H-inden-4-yl]-3-oxopropanoyl-CoA + CoA <=> (3aS,4S,5R,7aS)-5-Hydroxy-7a-methyl-1-oxooctahydro-1H-indene-4-carboxyl-CoA + Acetyl-CoA (R13479, EC 2.3.1.16). Catalysed by acetyl-CoA acyltransferase: PAE3656.
9-Carboxy-6-methyl-3,7-dioxononanoyl-CoA <=> 7-Carboxy-4-methyl-5-oxoheptanoyl-CoA. 9-Carboxy-6-methyl-3,7-dioxononanoyl-CoA + CoA <=> 7-Carboxy-4-methyl-5-oxoheptanoyl-CoA + Acetyl-CoA (R13483, EC 2.3.1.16). Catalysed by acetyl-CoA acyltransferase: PAE3656.

## Other genes on the map
PAE2796: conserved hypothetical protein [K26933; EC 4.2.99.25]

## Modules complete in this genome
Pentose phosphate pathway, archaea, fructose-6P => ribose-5P (M00580)
CAM (Crassulacean acid metabolism), dark (M00168)
Methylcitrate cycle (M00982)
Sulfur reduction, sulfur => sulfide (M00986)

## Related pathways
Glycolysis / Gluconeogenesis; Citrate cycle (TCA cycle); Pentose phosphate pathway; Fructose and mannose metabolism; Purine metabolism; Glycine, serine and threonine metabolism; Lysine biosynthesis; Lysine degradation; Tyrosine metabolism; Phenylalanine metabolism; Benzoate degradation; Inositol phosphate metabolism; Pyruvate metabolism; Xylene degradation; Chloroalkane and chloroalkene degradation; Naphthalene degradation; Aminobenzoate degradation; Glyoxylate and dicarboxylate metabolism; Nitrotoluene degradation; Styrene degradation; Methane metabolism; Carbon fixation by Calvin cycle; Other carbon fixation pathways; Vitamin B6 metabolism; Nicotinate and nicotinamide metabolism; Pinene, camphor and geraniol degradation; Nitrogen metabolism; Sulfur metabolism
